Glutathione metabolism in an organism or community that the file does not name
Subsystem of 1496.5988.PATRIC.KEGGprot.bhi (csbl/cdifficile_diet_interactions), a genome-scale metabolic model of an organism or community that the file does not name. It holds 8 reactions and 8 genes.
The model file names no subsystems; reactions are grouped by the subsystem or pathway that their identifiers have in BiGG, VMH, KEGG or MetaCyc, so a group may be only a fragment of its pathway.
Identifiers like cdf:CD630_08900 are KEGG genes, often of other species, which seem to stand in for this genome's matching genes.

1. S-adenosylmethioninamine:cadaverine 3-aminopropyltransferase, EC 2.5.1.16
   Cadaverine + S-Adenosylmethioninamine <=> Aminopropylcadaverine + H+ + 5-Methylthioadenosine  (cytosol)
   Genes: cdf:CD630_08900

2. (5-Glutamyl)-peptide:amino-acid 5-glutamyltransferase, EC 2.3.2.2
   R-S-Glutathione + H2O <=> R-S-Cysteinylglycine + L-Glutamate  (cytosol)
   Genes: cdf:CD630_15340

3. Glutathione Gamma-Glutamylaminopeptidase, EC 2.3.2.2, 3.4.19.13
   H2O + GSH <=> L-Glutamate + Cys-Gly  (cytosol)
   Genes: cdf:CD630_15340

4. L-cysteinylglycine dipeptidase, EC 3.4.11.1, 3.4.11.2, 3.4.11.23
   Cys-Gly + H2O <=> Glycine + L-Cysteine  (cytosol)
   Genes: cdf:CD630_07080 or cdf:CD630_13000 or fla:SY85_08705 or ise:JBKA6_1364

5. Cytosol Aminopeptidase, EC 3.4.11.1, 3.4.11.2, 3.4.11.23
   R-S-Cysteinylglycine + H2O <=> R-S-Alanine + Glycine  (cytosol)
   Genes: cdf:CD630_07080 or cdf:CD630_13000 or fla:SY85_08705 or ise:JBKA6_1364

6. Glutathione:L-Amino-Acid 5-Glutamyltransferase, EC 2.3.2.2
   L-Amino acid + GSH <=> (5-L-Glutamyl)-L-amino acid + Cys-Gly  (cytosol)
   Genes: cdf:CD630_15340

7. GLUTATHIONE PEROXIDASE 6, EC 1.11.1.9
   H2O2 + 2 GSH => 2 H2O + Oxidized glutathione  (cytosol)
   Genes: hyh:D3Y59_01250

8. Glutathione Reductase (Nadph), EC 1.6.4.2, 1.8.1.7
   NADPH + H+ + Oxidized glutathione <=> NADP + 2 GSH  (cytosol)
   Genes: llm:llmg_2331

Genes: hyh:D3Y59_01250, llm:llmg_2331, cdf:CD630_08900, cdf:CD630_07080, cdf:CD630_13000, fla:SY85_08705, ise:JBKA6_1364, cdf:CD630_15340